One subsystem of AGORA2 Escherichia coli P0304777 7, a genome-scale metabolic model of Escherichia coli P0304777 7, version 2.01: 18 reactions and 8 genes.

- L-alanyl-L-aspartate + Water <-> L-alanine + L-aspartate in the cytosol. Hydrolysis of L-alanyl-L-aspartate (EC 3.4.11.23), encoded by ECP03047777_RS22800 or ECP03047777_RS02400 or ECP03047777_RS11885 or ECP03047777_RS18955 or ECP03047777_RS22450 or ECP03047777_RS19515 or ECP03047777_RS11205 or (ECP03047777_RS02000 or ECP03047777_RS19515).
- L-alanyl-L-glutamine + Water <-> L-alanine + L-glutamine in the cytosol. Hydrolysis of L-alanyl-L-glutamine (EC 3.4.11.23), encoded by ECP03047777_RS22800 or ECP03047777_RS02400 or ECP03047777_RS11885 or ECP03047777_RS18955 or ECP03047777_RS22450 or ECP03047777_RS19515 or ECP03047777_RS11205 or (ECP03047777_RS19515 or ECP03047777_RS02000).
- L-alanyl-L-glutamate + Water <-> L-alanine + L-glutamate in the cytosol. Hydrolysis of L-alanyl-L-glutamate (EC 3.4.11.23), encoded by ECP03047777_RS22800 or ECP03047777_RS02400 or ECP03047777_RS11885 or ECP03047777_RS18955 or ECP03047777_RS22450 or ECP03047777_RS19515 or ECP03047777_RS11205 or (ECP03047777_RS19515 or ECP03047777_RS02000).
- L-alanylglycine + Water <-> L-alanine + Glycine in the cytosol. Hydrolysis of L-alanylglycine (EC 3.4.11.23), encoded by ECP03047777_RS22800 or ECP03047777_RS02400 or ECP03047777_RS11885 or ECP03047777_RS18955 or ECP03047777_RS22450 or ECP03047777_RS19515 or ECP03047777_RS11205 or (ECP03047777_RS19515 or ECP03047777_RS02000).
- L-alanyl-L-histidine + Water <-> L-alanine + L-histidine in the cytosol. Hydrolysis of L-alanyl-L-histidine (EC 3.4.11.23), encoded by ECP03047777_RS22800 or ECP03047777_RS02400 or ECP03047777_RS11885 or ECP03047777_RS18955 or ECP03047777_RS22450 or ECP03047777_RS19515 or ECP03047777_RS11205 or (ECP03047777_RS19515 or ECP03047777_RS02000).
- L-alanyl-L-leucine + Water <-> L-alanine + L-leucine in the cytosol. Hydrolysis of L-alanyl-L-leucine (EC 3.4.11.23), encoded by ECP03047777_RS22800 or ECP03047777_RS02400 or ECP03047777_RS11885 or ECP03047777_RS18955 or ECP03047777_RS22450 or ECP03047777_RS19515 or ECP03047777_RS11205 or (ECP03047777_RS19515 or ECP03047777_RS02000).
- L-alanyl-L-threonine + Water <-> L-alanine + L-threonine in the cytosol. Hydrolysis of L-alanyl-L-threonine (EC 3.4.11.23), encoded by ECP03047777_RS22800 or ECP03047777_RS02400 or ECP03047777_RS11885 or ECP03047777_RS18955 or ECP03047777_RS22450 or ECP03047777_RS19515 or ECP03047777_RS11205 or (ECP03047777_RS19515 or ECP03047777_RS02000).
- Water + L-methionyl-L-alanine <-> L-alanine + L-methionine in the cytosol. Hydrolysis of L-methionyl-L-alanine (EC 3.4.11.23), encoded by ECP03047777_RS22800 or ECP03047777_RS02400 or ECP03047777_RS11885 or ECP03047777_RS18955 or ECP03047777_RS22450 or ECP03047777_RS19515 or ECP03047777_RS11205 or (ECP03047777_RS02000 or ECP03047777_RS19515).
- Glycyl-L-methionine + Water <-> Glycine + L-methionine in the cytosol. Hydrolysis of Glycyl-L-methionine (EC 3.4.11.23), encoded by ECP03047777_RS22800 or ECP03047777_RS02400 or ECP03047777_RS11885 or ECP03047777_RS18955 or ECP03047777_RS22450 or ECP03047777_RS19515 or ECP03047777_RS11205 or (ECP03047777_RS19515 or ECP03047777_RS02000).
- Glycyl-L-asparagine + Water <-> L-asparagine + Glycine in the cytosol. Hydrolysis of Glycyl-L-asparagine (EC 3.4.11.23), encoded by ECP03047777_RS22800 or ECP03047777_RS02400 or ECP03047777_RS11885 or ECP03047777_RS18955 or ECP03047777_RS22450 or ECP03047777_RS19515 or ECP03047777_RS11205 or (ECP03047777_RS02000 or ECP03047777_RS19515).
- Glycyl-L-aspartate + Water <-> L-aspartate + Glycine in the cytosol. Hydrolysis of Glycyl-L-aspartate (EC 3.4.11.23), encoded by ECP03047777_RS22800 or ECP03047777_RS02400 or ECP03047777_RS11885 or ECP03047777_RS18955 or ECP03047777_RS22450 or ECP03047777_RS19515 or ECP03047777_RS11205 or (ECP03047777_RS19515 or ECP03047777_RS02000).
- Glycyl-L-glutamine + Water <-> L-glutamine + Glycine in the cytosol. Hydrolysis of Glycyl-L-glutamine (EC 3.4.11.23), encoded by ECP03047777_RS22800 or ECP03047777_RS02400 or ECP03047777_RS11885 or ECP03047777_RS18955 or ECP03047777_RS22450 or ECP03047777_RS19515 or ECP03047777_RS11205 or (ECP03047777_RS19515 or ECP03047777_RS02000).
- Glycyl-L-glutamate + Water <-> L-glutamate + Glycine in the cytosol. Hydrolysis of Glycyl-L-glutamate (EC 3.4.11.23), encoded by ECP03047777_RS22800 or ECP03047777_RS02400 or ECP03047777_RS11885 or ECP03047777_RS18955 or ECP03047777_RS22450 or ECP03047777_RS19515 or ECP03047777_RS11205 or (ECP03047777_RS02000 or ECP03047777_RS19515).
- Glycylleucine + Water <-> Glycine + L-leucine in the cytosol. Hydrolysis of Glycylleucine (EC 3.4.11.2), encoded by ECP03047777_RS22800 or ECP03047777_RS02400 or ECP03047777_RS11885 or ECP03047777_RS18955 or ECP03047777_RS22450 or ECP03047777_RS19515 or ECP03047777_RS11205 or (ECP03047777_RS19515 or ECP03047777_RS02000).
- Glycylphenylalanine + Water <-> Glycine + L-phenylalanine in the cytosol. Hydrolysis of Glycylphenylalanine (EC 3.4.11.2), encoded by ECP03047777_RS22800 or ECP03047777_RS02400 or ECP03047777_RS11885 or ECP03047777_RS18955 or ECP03047777_RS22450 or ECP03047777_RS19515 or ECP03047777_RS11205 or (ECP03047777_RS02000 or ECP03047777_RS19515).
- Glycylproline + Water <-> Glycine + L-proline in the cytosol. Hydrolysis of Prolylglycine (EC 3.4.13.18), encoded by ECP03047777_RS22800 or ECP03047777_RS02400 or ECP03047777_RS11885 or ECP03047777_RS18955 or ECP03047777_RS22450 or ECP03047777_RS19515 or ECP03047777_RS11205 or (ECP03047777_RS19515 or ECP03047777_RS02000).
- Glycyl-L-tyrosine + Water <-> Glycine + L-tyrosine in the cytosol. Hydrolysis of Glycyl-L-tyrosine (EC 3.4.11.23), encoded by ECP03047777_RS22800 or ECP03047777_RS02400 or ECP03047777_RS11885 or ECP03047777_RS18955 or ECP03047777_RS22450 or ECP03047777_RS19515 or ECP03047777_RS11205 or (ECP03047777_RS02000 or ECP03047777_RS19515).
- Gly-Cys + Water -> L-cysteine + Glycine in the cytosol. Gly-Cys aminopeptidase, encoded by ECP03047777_RS22800 or ECP03047777_RS02400 or ECP03047777_RS11885 or ECP03047777_RS18955 or ECP03047777_RS22450 or ECP03047777_RS19515 or ECP03047777_RS11205 or (ECP03047777_RS02000 or ECP03047777_RS19515).

Genes: ECP03047777_RS22800, ECP03047777_RS02400, ECP03047777_RS11885, ECP03047777_RS18955, ECP03047777_RS22450, ECP03047777_RS19515, ECP03047777_RS11205, ECP03047777_RS02000

Subsystem: Peptide metabolism